glycerol-3-phosphate shuttle in an organism or community that the file does not name
Subsystem of L_lactis_NZ9000 (DriesClose/Validation-PaRMMoSaHN), a genome-scale metabolic model of an organism or community that the file does not name. It holds 8 reactions and 2 genes.

reaction | equation | compartment | EC | gene rule | PMID
sn-Glycerol-3-phosphate:NAD+ 2-oxidoreductase | H+ + NADH + Glycerone-phosphate -> NAD + Glycerol-3-phosphate | cytosol | 1.1.1.8 | KDHFCO_05840 | -
glycerol-3-phosphate dehydrogenase (menaquinone 7) | Glycerol-3-phosphate + Menaquinone 7 -> Glycerone-phosphate + mql7 | cytosol | 1.1.5.3 | KDHFCO_05760 | -
sn-glycerol 3-phosphate:ubiquinone-8 oxidoreductase | Glycerol-3-phosphate + Ubiquinone-8 -> Glycerone-phosphate + Ubiquinol-8 | cytosol | 1.1.5.3 | KDHFCO_05760 | -
glycerol-3-phosphate dehydrogenase (menaquinone-8) | Glycerol-3-phosphate + Menaquinone 8 -> Glycerone-phosphate + Menaquinol 8 | cytosol | 1.1.5.3 | KDHFCO_05760 | -
anaerobic glycerol-3-phosphate dehydrogenase | Glycerol-3-phosphate + 2-Demethylmenaquinone 8 -> Glycerone-phosphate + 2-Demethylmenaquinol 8 | cytosol | 1.1.5.3 | KDHFCO_05760 | -
glycerol-3-phosphate dehydrogenase (methylmenaquinone 7) | Glycerol-3-phosphate + methylmenaquinone 7 -> Glycerone-phosphate + methymenaquinol 7 | cytosol | 1.1.5.3 | KDHFCO_05760 | -
sn-glycerol 3-phosphate:ubiquinone oxidoreductase | Glycerol-3-phosphate + Q -> Glycerone-phosphate + QH2 | cytosol | 1.1.5.3 | KDHFCO_05760 | -
sn-glycerol 3-phosphate:quinone oxidoreductase | Glycerol-3-phosphate + Chinone -> Glycerone-phosphate + Quinol | cytosol | 1.1.5.3 | KDHFCO_05760 | -